One subsystem of 487.517 (emmamglass/Bacterial_Pathogens_GENRE_Database), a genome-scale metabolic model of Neisseria meningitidis: 9 reactions and 14 genes.
The model file names no subsystems; reactions are grouped by the subsystem or pathway that their identifiers have in BiGG, VMH, KEGG or MetaCyc, so a group may be only a fragment of its pathway.
Identifiers like nmx:NMA510612_0672 are KEGG genes, often of other species, which seem to stand in for this genome's matching genes.

- Carbamate + ATP ⇌ ADP + Carbamoylphosphate in the cytosol. ATP:carbamate phosphotransferase (EC 2.7.2.2), encoded by nmx:NMA510612_0672 or haxi:HAALTHF_04080n or nmw:NMAA_0293.
- Ethylnitronate + O2 + H+ + FMNH2 ⇌ H2O + FMN + Acetaldehyde + Nitrite in the cytosol. ethylnitronate:oxygen 2-oxidoreductase (nitrite-forming) (EC 1.13.12.16), encoded by nmh:NMBH4476_0766.
- Nitrite + 3 NADH + 4 H+ → NH4OH + H2O + 3 NAD in the cytosol. ammonium-hydroxide:NADP+ oxidoreductase (EC 1.7.1.4), encoded by bma:BMAA1086 or aprs:BI364_15200.
- 2 H2O + NH3 + 6 Cytochrome c3+ ⇌ 7 H+ + Nitrite + 6 Cytochrome c2+ in the cytosol. ammonia:ferricytochrome-c oxidoreductase (EC 1.7.2.2), encoded by aap:NT05HA_0041.
- H+ + Nitrite + Cytochrome c2+ ⇌ H2O + Cytochrome c3+ + NO in the cytosol. Nitrite Reductase (No-Forming) (EC 1.7.2.1), encoded by nmx:NMA510612_2118 or nwe:SAMEA3174300_1210.
- 2 NO + AH2 ⇌ Nitrous oxide + H2O + A in the cytosol. Nitrous-Oxide:Ferricytochrome-C Oxidoreductase (EC 1.7.2.5), encoded by gem:GM21_3034 or nmw:NMAA_1352.
- Oxidized azurin + H2O + NO ⇌ Reduced azurin + H+ + Nitrite in the cytosol. Nitric-Oxide:Oxidized Azurin Oxidoreductase (EC 1.7.2.1), encoded by nmx:NMA510612_2118 or nwe:SAMEA3174300_1210.
- R-CN + 2 H2O ⇌ NH3 + Carboxylic acid in the cytosol. Nitrile aminohydrolase (EC 3.5.5.1, 3.5.5.2, 3.5.5.5), encoded by pse:NH8B_1273.
- N2 + 16 H2O + 16 ATP + 8 Reducedferredoxin ⇌ 16 ADP + 16 Phosphate + 2 NH3 + 6 H+ + 8 Oxidizedferredoxin + H2 in the cytosol. reduced ferredoxin:dinitrogen oxidoreductase (ATP-hydrolysing) (EC 1.18.6.1), encoded by fpla:A4U99_06700 or seds:AAY24_16615.

Genes: nmx:NMA510612_0672, haxi:HAALTHF_04080n, nmw:NMAA_0293, gem:GM21_3034, nmw:NMAA_1352, bma:BMAA1086, aprs:BI364_15200, nmh:NMBH4476_0766, pse:NH8B_1273, aap:NT05HA_0041, fpla:A4U99_06700, seds:AAY24_16615, nmx:NMA510612_2118, nwe:SAMEA3174300_1210

Subsystem: Nitrogen metabolism